Glycerolipid metabolism in Lactiplantibacillus plantarum
Subsystem of Lactobacillus plantarum strain Nizo2485 (Tjmoutinho/Lactobacillus), a genome-scale metabolic model of Lactiplantibacillus plantarum. It holds 3 reactions and 8 genes.
The model file names no subsystems; reactions are grouped by the subsystem or pathway that their identifiers have in BiGG, VMH, KEGG or MetaCyc, so a group may be only a fragment of its pathway.

1. ATP:glycerol 3-phosphotransferase (rxn00615_c), EC 2.7.1.30
   ATP + Glycerol ⇌ ADP + H+ + Glycerol-3-phosphate  (cytosol)
   Genes: 1590_._204_._peg_._1124 or 1590_._204_._peg_._2102

2. Glycerol:NAD+ oxidoreductase (rxn00763_c), EC 1.1.1.-, 1.1.1.1, 1.1.1.21
   NAD + Glycerol ⇌ NADH + H+ + D-Glyceraldehyde  (cytosol)
   Genes: 1590_._204_._peg_._1080 or 1590_._204_._peg_._1650 or 1590_._204_._peg_._2749 or 1590_._204_._peg_._2900 or 1590_._204_._peg_._413

3. propane-1,3-diol:NAD+ 1-oxidoreductase (rxn02235_c), EC 1.1.1.202
   NAD + 1,3-Propanediol ⇌ NADH + H+ + 3-Hydroxypropanal  (cytosol)
   Genes: 1590_._204_._peg_._2899 or 1590_._204_._peg_._2899

Genes: 1590_._204_._peg_._1124, 1590_._204_._peg_._2102, 1590_._204_._peg_._1080, 1590_._204_._peg_._1650, 1590_._204_._peg_._2749, 1590_._204_._peg_._2900, 1590_._204_._peg_._413, 1590_._204_._peg_._2899